Nicotinate and nicotinamide metabolism in an organism or community that the file does not name
Subsystem of SRR9206505.asm1 (Gibbons-Lab/2021_microbiome_course_data), a genome-scale metabolic model of an organism or community that the file does not name. It holds 3 reactions and 3 genes.
The model file names no subsystems; reactions are grouped by the subsystem or pathway that their identifiers have in BiGG, VMH, KEGG or MetaCyc, so a group may be only a fragment of its pathway.

reaction | equation | compartment | EC | gene rule | PMID
ASPO2: L-aspartate oxidase | L-Aspartate + NAD+ -> 2 H+ + Iminoaspartate + NADH | cytosol | 1.4.1.21 | k141_66_200 or k141_6_9 | -
ASPO2y: L-aspartate oxidase | L-Aspartate + NADP+ -> 2 H+ + Iminoaspartate + NADPH | cytosol | 1.4.1.21 | k141_66_200 or k141_6_9 | -
NAPRT: NAPRTase (rev) | H+ + Nicotinate + 5-Phospho-alpha-D-ribose 1-diphosphate <-> Nicotinate D-ribonucleotide + Diphosphate | cytosol | 2.4.2.11 | k141_60_10 | -